One subsystem of iSMUL-20150609-smul33 (euba/BacArena), a genome-scale metabolic model of an organism or community that the file does not name: 5 reactions and 6 genes.

1. Phenylalanine-tRNA ligase EC-6.1.1.20
   ATP + tRNA-Phe-GAA + H+ + L-phenylalanine -> diphosphate + AMP + charged tRNA-Phe-GAA  (cytosol)
   Genes: SMUL_0794 and SMUL_0795

2. Cysteine-tRNA ligase EC-6.1.1.16
   ATP + tRNA-Cys-GCA + H+ + L-cysteine -> AMP + diphosphate + charged tRNA-Cys-GCA  (cytosol)
   Genes: SMUL_1474

3. Tryptophan-tRNA ligase EC-6.1.1.2
   tRNA-Trp-CCA + L-tryptophan + ATP + H+ -> AMP + charged tRNA-Trp-CCA + diphosphate  (cytosol)
   Genes: SMUL_2452

4. Histidine-tRNA ligase EC-6.1.1.21
   ATP + tRNA-His-GTG + H+ + L-histidine -> diphosphate + AMP + charged tRNA-His-GTG  (cytosol)
   Genes: SMUL_1657

5. Tyrosine-tRNA ligase EC-6.1.1.1
   L-tyrosine + ATP + tRNA-Tyr-GTA + H+ -> diphosphate + charged tRNA-Tyr-GTA + AMP  (cytosol)
   Genes: SMUL_0853

Subsystem: tRNA charging